Glycolysis / gluconeogenesis in Saccharomyces cerevisiae S288C
Subsystem of Model Exported from COBRA Toolbox (hongzhonglu/yeast_GEM_multi_omics_analysis), a genome-scale metabolic model of Saccharomyces cerevisiae S288C. It holds 25 reactions and 41 genes.

1. mitochondrial alcohol dehydrogenase
   acetaldehyde + H+ + NADH → ethanol + NAD  (cytoplasm)
   Genes: ADH4 or ADH3

2. aldehyde dehydrogenase (acetylaldehyde, NAD)
   acetaldehyde + H2O + NAD → acetate + 2 H+ + NADH  (cytoplasm)
   Genes: ALD4

3. D-fructose 1-phosphate D-glyceraldehyde-3-phosphate-lyase
   D-fructose 1-phosphate ⇌ D-glyceraldehyde + dihydroxyacetone phosphate  (cytoplasm)
   Genes: FBA1

4. fructose-bisphosphate aldolase
   D-fructose 1,6-bisphosphate ⇌ dihydroxyacetone phosphate + glyceraldehyde 3-phosphate  (cytoplasm)
   Genes: FBA1

5. sedoheptulose 1,7-bisphosphate D-glyceraldehyde-3-phosphate-lyase
   sedoheptulose 1,7-bisphosphate ⇌ D-erythrose 4-phosphate + dihydroxyacetone phosphate  (cytoplasm)
   Genes: FBA1

6. triose-phosphate isomerase
   dihydroxyacetone phosphate ⇌ glyceraldehyde 3-phosphate  (cytoplasm)
   Genes: TPI1

7. glyceraldehyde-3-phosphate dehydrogenase
   glyceraldehyde 3-phosphate + NAD + phosphate ⇌ 1,3-bisphospho-D-glycerate + H+ + NADH  (cytoplasm)
   Genes: TDH3 or TDH1 or TDH2

8. diphosphoglyceromutase
   1,3-bisphospho-D-glycerate ⇌ 2,3-bisphospho-D-glyceric acid + H+  (cytoplasm)
   Genes: GPM1

9. phosphoglycerate kinase
   1,3-bisphospho-D-glycerate + ADP ⇌ 3-phosphonato-D-glycerate(3-) + ATP  (cytoplasm)
   Genes: PGK1

10. phosphoglycerate mutase
   3-phosphonato-D-glycerate(3-) ⇌ 2-phospho-D-glyceric acid  (cytoplasm)
   Genes: YOR283W or GPM1

11. enolase
   2-phospho-D-glyceric acid ⇌ H2O + phosphoenolpyruvate  (cytoplasm)
   Genes: ERR2 or ENO1 or ENO2 or ERR3 or ERR1

12. pyruvate kinase
   ADP + H+ + phosphoenolpyruvate → ATP + pyruvate  (cytoplasm)
   Genes: CDC19 or PYK2

13. pyruvate decarboxylase
   H+ + pyruvate → acetaldehyde + CO2  (cytoplasm)
   Genes: PDC6 or PDC1 or PDC5

14. aldehyde dehydrogenase (acetaldehyde, NADP)
   acetaldehyde + H2O + NADP(+) → acetate + 2 H+ + NADPH  (cytoplasm)
   Genes: ALD6

15. pyruvate decarboxylase (acetoin-forming)
   acetaldehyde + H+ + pyruvate → (R)-acetoin + CO2  (cytoplasm)
   Genes: PDC6 or PDC1 or PDC5

16. alcohol dehydrogenase, (acetaldehyde to ethanol)
   acetaldehyde + H+ + NADH → ethanol + NAD  (cytoplasm)
   Genes: ADH5 or ADH1

17. acetaldehyde dehydrogenase
   acetaldehyde + H2O + NAD → acetate + 2 H+ + NADH  (cytoplasm)
   Genes: HFD1 or ALD2 or ALD5 or ALD4
   Note: MetaNetX ID curated (PR #220) | KEGG ID curated (PR #220) | model.S(601,851) curated (PR #222)

18. hexokinase (D-fructose:ATP)
   ATP + D-fructose → ADP + D-fructose 6-phosphate + H+  (cytoplasm)
   Genes: NGK1 or HXK1 or HXK2

19. glucose-6-phosphate isomerase
   D-glucose 6-phosphate ⇌ D-fructose 6-phosphate  (cytoplasm)
   Genes: PGI1
   Note: alternative MetaNetX ID MNXR130328 (PR #220)

20. phosphofructokinase
   ATP + D-fructose 6-phosphate → ADP + D-fructose 1,6-bisphosphate + H+  (cytoplasm)
   Genes: PFK1 and PFK2

21. hexokinase (D-glucose:ATP)
   ATP + D-glucose → ADP + D-glucose 6-phosphate + H+  (cytoplasm)
   Genes: NGK1 or GLK1 or HXK1 or HXK2 or EMI2

22. hexokinase (D-mannose:ATP)
   ATP + D-mannose → ADP + D-mannose 6-phosphate + H+  (cytoplasm)
   Genes: NGK1 or HXK1 or HXK2

23. phosphofructokinase (s7p)
   ATP + sedoheptulose 7-phosphate → ADP + H+ + sedoheptulose 1,7-bisphosphate  (cytoplasm)
   Genes: PFK1 and PFK2

24. pyruvate dehydrogenase
   CoA + NAD + pyruvate → acetyl-CoA + CO2 + NADH  (cytoplasm)
   Genes: PDB1 and PDA1 and LPD1 and PDX1 and LAT1

25. alpha-D-Glucose 6-phosphate ketol-isomerase
   alpha-D-Glucose 6-phosphate ⇌ beta-D-Glucose 6-phosphate  (cytoplasm)
   Genes: YMR099C
   Note: added after new annotation (PR #142)